77635.0 (lanl/friendlyNets): Pentose phosphate pathway
Organism: Bifidobacterium subtile
11 reactions and 15 genes.
The model file names no subsystems; reactions are grouped by the subsystem or pathway that their identifiers have in BiGG, VMH, KEGG or MetaCyc, so a group may be only a fragment of its pathway.

reaction | equation | compartment | EC | gene rule | PMID
rxn00772_c0: ATP:D-ribose 5-phosphotransferase | ATP + D-Ribose → ADP + H+ + ribose-5-phosphate | cytosol | 2.7.1.15 | QOL36210.1 or QOL36928.1 | -
rxn00777_c0: D-ribose-5-phosphate aldose-ketose-isomerase | ribose-5-phosphate ⇌ D-Ribulose5-phosphate | cytosol | 5.3.1.6 | QOL35916.1 | -
rxn01116_c0: D-Ribulose-5-phosphate 3-epimerase | D-Ribulose5-phosphate ⇌ D-Xylulose5-phosphate | cytosol | 5.1.3.1 | QOL37214.1 or QOL37249.1 | -
rxn01187_c0: D-Xylulose 5-phosphate D-glyceraldehyde-3-phosphate-lyase (adding phosphate; acetyl-phosphate-forming) | Phosphate + D-Xylulose5-phosphate → H2O + Glyceraldehyde3-phosphate + Acetylphosphate | cytosol | 4.1.2.22, 4.1.2.9 | QOL35598.1 | -
rxn01333_c0: sedoheptulose-7-phosphate:D-glyceraldehyde-3-phosphate glyceronetransferase | Sedoheptulose7-phosphate + Glyceraldehyde3-phosphate ⇌ D-fructose-6-phosphate + D-Erythrose4-phosphate | cytosol | 2.2.1.2 | QOL37171.1 | -
rxn01200_c0: Sedoheptulose-7-phosphate:D-glyceraldehyde-3-phosphate glycolaldehyde transferase | Glyceraldehyde3-phosphate + Sedoheptulose7-phosphate ⇌ ribose-5-phosphate + D-Xylulose5-phosphate | cytosol | 2.2.1.1 | QOL37172.1 | -
rxn00770_c0: ATP:D-ribose-5-phosphate diphosphotransferase | ATP + ribose-5-phosphate ⇌ AMP + H+ + PRPP | cytosol | 2.7.6.1 | QOL37695.1 or QOL37374.1 | -
rxn01476_c0: 6-Phospho-D-glucono-1,5-lactone lactonohydrolase | 6-phospho-D-glucono-1-5-lactone + H2O → H+ + 6-Phospho-D-gluconate | cytosol | 3.1.1.31 | QOL36574.1 | -
rxn01115_c0: 6-Phospho-D-gluconate:NADP+ 2-oxidoreductase (decarboxylating) | NADP + 6-Phospho-D-gluconate → NADPH + CO2 + D-Ribulose5-phosphate | cytosol | 1.1.1.351, 1.1.1.44 | QOL35639.1 or QOL35790.1 or QOL36567.1 | -
rxn01987_c0: Deoxyribokinase | deoxyribose-5-phosphate + ADP + H+ ⇌ Thyminose + ATP | cytosol | 2.7.1.15 | QOL36210.1 or QOL36928.1 | -
rxn01275_c0: ATP:D-Gluconate 6-phosphotransferase | GLCN + ATP → ADP + H+ + 6-Phospho-D-gluconate | cytosol | 2.7.1.12 | QOL37632.1 | -

Genes: QOL35916.1, QOL36210.1, QOL36928.1, QOL37214.1, QOL37249.1, QOL36574.1, QOL37171.1, QOL37695.1, QOL37374.1, QOL35639.1, QOL35790.1, QOL36567.1, QOL35598.1, QOL37172.1, QOL37632.1